De Novo Triacylglycerol Biosynthesis TG(i-20:0/i-13:0/i-12:0) (SMP0040406, PW041310)

Organism: Homo sapiens
Category: Metabolic

Description
A triglyceride (TG, triacylglycerol, TAG, or triacylglyceride) is an ester derived from glycerol and three fatty acids. Triglycerides are the main constituents of body fat in humans and other animals, as well as vegetable fat. They are also present in the blood to enable the bidirectional transference of adipose fat and blood glucose from the liver, and are a major component of human skin oils. (Wikipedia) De novo biosynthesis of triglycerides is also known as the phosphatidic acid pathway, and it is mainly associated with the liver and adipose tissue. All membrane-localized enzymes are coloured dark green in the image. First, dihydroxyacetone phosphate (or glycerone phosphate) from glycolysis is used by the cytosolic enzyme glycerol-3-phosphate dehydrogenase [NAD(+)] to synthesize sn-glycerol 3-phosphate. Second, the mitochondrial outer membrane enzyme glycerol-3-phosphate acyltransferase esterifies an acyl-group to the sn-1 position of sn-glycerol 3-phosphate to form 1-acyl-sn-glycerol 3-phosphate (lysophosphatidic acid or LPA). The next three steps are localized to the endoplasmic reticulum membrane. The enzyme 1-acyl-sn-glycerol-3-phosphate acyltransferase converts LPA into phosphatidic acid (1,2-diacyl-sn-glycerol 3-phosphate) by esterifying an acyl-group to the sn-2 position of the glycerol backbone. Next, magnesium-dependent phosphatidate phosphatase catalyzes the conversion of phosphatidic acid into diacylglycerol. Last, the enzyme diacylglycerol O-acyltransferase synthesizes triacylglycerol from diacylglycerol and a fatty acyl-CoA.

Reactions
1. NADH + Dihydroxyacetone phosphate + Hydrogen Ion => NAD + Glycerol 3-phosphate; catalysed by Glycerol-3-phosphate dehydrogenase [NAD(+)], cytoplasmic (GPD1)
2. Isoeicosanoyl-CoA + Glycerol 3-phosphate => Coenzyme A + LPA(i-20:0/0:0); catalysed by Glycerol-3-phosphate acyltransferase 1, mitochondrial (GPAM)
3. LPA(i-20:0/0:0) + Isotridecanoyl-CoA => Coenzyme A + PA(i-20:0/i-13:0); catalysed by 1-acyl-sn-glycerol-3-phosphate acyltransferase alpha (AGPAT1)
4. PA(i-20:0/i-13:0) + Water => DG(i-20:0/i-13:0/0:0) + Phosphate; catalysed by Phosphatidate phosphatase LPIN1 (LPIN1)
5. Isododecanoyl-CoA + DG(i-20:0/i-13:0/0:0) => Coenzyme A + TG(i-20:0/i-13:0/i-12:0); catalysed by Diacylglycerol O-acyltransferase 1 (DGAT1)

Linked pathways
Glycolysis via Dihydroxyacetone phosphate

Proteins
Glycerol-3-phosphate acyltransferase 1, mitochondrial (GPAM, Q9HCL2); Glycerol-3-phosphate dehydrogenase [NAD(+)], cytoplasmic (GPD1, P21695); 1-acyl-sn-glycerol-3-phosphate acyltransferase alpha (AGPAT1, Q99943); Diacylglycerol O-acyltransferase 1 (DGAT1, O75907); Phosphatidate phosphatase LPIN1 (LPIN1, Q14693)

Metabolites
Coenzyme A; DG(i-20:0/i-13:0/0:0); Dihydroxyacetone phosphate; Glycerol 3-phosphate; Hydrogen Ion; Isododecanoyl-CoA; Isoeicosanoyl-CoA; Isotridecanoyl-CoA; LPA(i-20:0/0:0); NAD; NADH; PA(i-20:0/i-13:0); Phosphate; TG(i-20:0/i-13:0/i-12:0); Water

References
PMID 18238778, PMID 21873652, PMID 16214399, PMID 8944226, PMID 24549054, PMID 7772607, PMID 14702039, PMID 17974005